One subsystem of Ec_iAF1260_anaerobic_glc10_acetate (desmondlun/MOST), a genome-scale metabolic model of Escherichia coli str. K-12 substr. MG1655: 225 reactions and 20 genes (part 1 of 2).

1. aldose reductase acetol
   Acetol + H + Nicotinamide adenine dinucleotide reduced => R Propane 1 2 diol + NAD+  (cytosol)
   Genes: gldA [b3945]

2. Glycerophosphodiester phosphodiesterase Glycerophosphocholine, EC 3.1.4.46
   sn Glycero 3 phosphocholine + H2O => Choline + Glycerol 3 phosphate + H  (cytosol)
   Genes: ugpQ [b3449]

3. glycerol 3 phosphate acyltransferase C120, EC 2.3.1.15
   Dodecanoyl ACP n C120ACP + Glycerol 3 phosphate => 1 dodecanoyl sn glycerol 3 phosphate + acyl carrier protein  (cytosol)
   Genes: plsB [b4041]

4. 1 tetradecanoyl sn glycerol 3 phosphate O acyltransferase n C120, EC 2.3.1.51
   1 dodecanoyl sn glycerol 3 phosphate + Dodecanoyl ACP n C120ACP => acyl carrier protein + 1 2 didodecanoyl sn glycerol 3 phosphate  (cytosol)
   Genes: plsC [b3018]

5. CDP diacylglycerol synthetase n C120, EC 2.7.7.41
   CTP + H + 1 2 didodecanoyl sn glycerol 3 phosphate => CDP 1 2 didodecanoylglycerol + Diphosphate  (cytosol)
   Genes: cdsA [b0175]

6. CDP Diacylglycerol pyrophostatase n C120, EC 3.6.1.26
   CDP 1 2 didodecanoylglycerol + H2O => CMP + 2 H + 1 2 didodecanoyl sn glycerol 3 phosphate  (cytosol)
   Genes: cdh [b3918]

7. Phosphatidate phosphatase n C120, EC 3.1.3.4
   H2O + 1 2 didodecanoyl sn glycerol 3 phosphate => 1 2 Diacyl sn glycerol didodecanoyl n C120 + Phosphate  (cytosol)
   Genes: pgpB [b1278]

8. diacylglycerol kinase n C120, EC 2.7.1.107
   1 2 Diacyl sn glycerol didodecanoyl n C120 + ATP => ADP + H + 1 2 didodecanoyl sn glycerol 3 phosphate  (cytosol)
   Genes: dgkA [b4042]

9. Phosphatidylglycerol synthase n C120, EC 2.7.8.5
   CDP 1 2 didodecanoylglycerol + Glycerol 3 phosphate => CMP + H + Phosphatidylglycerophosphate didodecanoyl n C120  (cytosol)
   Genes: pgsA [b1912]

10. phosphatidylglycerol phosphate phosphatase n C140, EC 3.1.3.27
   H2O + Phosphatidylglycerophosphate didodecanoyl n C120 => Phosphatidylglycerol didodecanoyl n C120 + Phosphate  (cytosol)
   Genes: pgpA [b0418] or pgpB [b1278]

11. Lysophospholipase L2 acyltransferase 2 acyl glycerophosphoethanolamine n C120
   2 Acyl sn glycero 3 phosphoethanolamine n C120 + Phosphatidylglycerol didodecanoyl n C120 => acyl phosphatidylglycerol n C120 + sn Glycero 3 phosphoethanolamine  (cytosol)
   Genes: pldB [b3825]

12. Glycerophosphodiester phosphodiesterase Glycerophosphoethanolamine, EC 3.1.4.46
   sn Glycero 3 phosphoethanolamine + H2O => Ethanolamine + Glycerol 3 phosphate + H  (cytosol)
   Genes: ugpQ [b3449]

13. glycerol 3 phosphate acyltransferase C140, EC 2.3.1.15
   Glycerol 3 phosphate + Myristoyl ACP n C140ACP => 1 tetradecanoyl sn glycerol 3 phosphate + acyl carrier protein  (cytosol)
   Genes: plsB [b4041]

14. 1 tetradecanoyl sn glycerol 3 phosphate O acyltransferase n C140, EC 2.3.1.51
   1 tetradecanoyl sn glycerol 3 phosphate + Myristoyl ACP n C140ACP => acyl carrier protein + 1 2 ditetradecanoyl sn glycerol 3 phosphate  (cytosol)
   Genes: plsC [b3018]

15. CDP diacylglycerol synthetase n C140, EC 2.7.7.41
   CTP + H + 1 2 ditetradecanoyl sn glycerol 3 phosphate => CDP 1 2 ditetradecanoylglycerol + Diphosphate  (cytosol)
   Genes: cdsA [b0175]

16. CDP Diacylglycerol pyrophostatase n C140, EC 3.6.1.26
   CDP 1 2 ditetradecanoylglycerol + H2O => CMP + 2 H + 1 2 ditetradecanoyl sn glycerol 3 phosphate  (cytosol)
   Genes: cdh [b3918]

17. Phosphatidate phosphatase n C140, EC 3.1.3.4
   H2O + 1 2 ditetradecanoyl sn glycerol 3 phosphate => 1 2 Diacyl sn glycerol ditetradecanoyl n C140 + Phosphate  (cytosol)
   Genes: pgpB [b1278]

18. diacylglycerol kinase n C140, EC 2.7.1.107
   1 2 Diacyl sn glycerol ditetradecanoyl n C140 + ATP => ADP + H + 1 2 ditetradecanoyl sn glycerol 3 phosphate  (cytosol)
   Genes: dgkA [b4042]

19. Phosphatidylglycerol synthase n C140, EC 2.7.8.5
   CDP 1 2 ditetradecanoylglycerol + Glycerol 3 phosphate => CMP + H + Phosphatidylglycerophosphate ditetradecanoyl n C140  (cytosol)
   Genes: pgsA [b1912]

20. phosphatidylglycerol phosphate phosphatase n C140, EC 3.1.3.27
   H2O + Phosphatidylglycerophosphate ditetradecanoyl n C140 => Phosphatidylglycerol ditetradecanoyl n C140 + Phosphate  (cytosol)
   Genes: pgpA [b0418] or pgpB [b1278]

21. Lysophospholipase L2 acyltransferase 2 acyl glycerophosphoethanolamine n C140
   2 Acyl sn glycero 3 phosphoethanolamine n C140 + Phosphatidylglycerol ditetradecanoyl n C140 => acyl phosphatidylglycerol n C140 + sn Glycero 3 phosphoethanolamine  (cytosol)
   Genes: pldB [b3825]

22. Lysophospholipase L2 acyltransferase 2 acyl glycerophosphoglycerol n C140
   2 Acyl sn glycero 3 phosphoglycerol n C140 + Phosphatidylglycerol ditetradecanoyl n C140 => acyl phosphatidylglycerol n C140 + Glycerophosphoglycerol  (cytosol)
   Genes: pldB [b3825]

23. Glycerophosphodiester phosphodiesterase Glycerophosphoglycerol, EC 3.1.4.46
   Glycerophosphoglycerol + H2O => Glycerol + Glycerol 3 phosphate + H  (cytosol)
   Genes: ugpQ [b3449]

24. glycerol 3 phosphate acyltransferase C141, EC 2.3.1.15
   Glycerol 3 phosphate + cis tetradec 7 enoyl acyl carrier protein n C141 => 1 tetradec 7 enoyl sn glycerol 3 phosphate + acyl carrier protein  (cytosol)
   Genes: plsB [b4041]

25. 1 tetradec 7 enoyl sn glycerol 3 phosphate O acyltransferase n C141, EC 2.3.1.51
   1 tetradec 7 enoyl sn glycerol 3 phosphate + cis tetradec 7 enoyl acyl carrier protein n C141 => acyl carrier protein + 1 2 ditetradec 7 enoyl sn glycerol 3 phosphate  (cytosol)
   Genes: plsC [b3018]

26. CDP diacylglycerol synthetase n C141, EC 2.7.7.41
   CTP + H + 1 2 ditetradec 7 enoyl sn glycerol 3 phosphate => CDP 1 2 ditetradec 7 enoylglycerol + Diphosphate  (cytosol)
   Genes: cdsA [b0175]

27. CDP Diacylglycerol pyrophostatase n C141, EC 3.6.1.26
   CDP 1 2 ditetradec 7 enoylglycerol + H2O => CMP + 2 H + 1 2 ditetradec 7 enoyl sn glycerol 3 phosphate  (cytosol)
   Genes: cdh [b3918]

28. Phosphatidate phosphatase n C141, EC 3.1.3.4
   H2O + 1 2 ditetradec 7 enoyl sn glycerol 3 phosphate => 1 2 Diacyl sn glycerol ditetradec 7 enoyl n C141 + Phosphate  (cytosol)
   Genes: pgpB [b1278]

29. diacylglycerol kinase n C141, EC 2.7.1.107
   1 2 Diacyl sn glycerol ditetradec 7 enoyl n C141 + ATP => ADP + H + 1 2 ditetradec 7 enoyl sn glycerol 3 phosphate  (cytosol)
   Genes: dgkA [b4042]

30. Phosphatidylglycerol synthase n C141, EC 2.7.8.5
   CDP 1 2 ditetradec 7 enoylglycerol + Glycerol 3 phosphate => CMP + H + Phosphatidylglycerophosphate ditetradec 7 enoyl n C141  (cytosol)
   Genes: pgsA [b1912]

31. phosphatidylglycerol phosphate phosphatase n C141, EC 3.1.3.27
   H2O + Phosphatidylglycerophosphate ditetradec 7 enoyl n C141 => Phosphatidylglycerol ditetradec 7 enoyl n C141 + Phosphate  (cytosol)
   Genes: pgpA [b0418] or pgpB [b1278]

32. Lysophospholipase L2 acyltransferase 2 acyl glycerophosphoethanolamine n C141
   2 Acyl sn glycero 3 phosphoethanolamine n C141 + Phosphatidylglycerol ditetradec 7 enoyl n C141 => acyl phosphatidylglycerol n C141 + sn Glycero 3 phosphoethanolamine  (cytosol)
   Genes: pldB [b3825]

33. Lysophospholipase L2 acyltransferase 2 acyl glycerophosphoglycerol n C141
   2 Acyl sn glycero 3 phosphoglycerol n C141 + Phosphatidylglycerol ditetradec 7 enoyl n C141 => acyl phosphatidylglycerol n C141 + Glycerophosphoglycerol  (cytosol)
   Genes: pldB [b3825]

34. Phosphatidylserine syntase n C141, EC 2.7.8.8
   CDP 1 2 ditetradec 7 enoylglycerol + L Serine => CMP + H + phosphatidylserine ditetradec 7 enoyl n C141  (cytosol)
   Genes: pssA [b2585]

35. Phosphatidylserine decarboxylase n C141, EC 4.1.1.65
   H + phosphatidylserine ditetradec 7 enoyl n C141 => CO2 + phosphatidylethanolamine ditetradec 7 enoyl n C141  (cytosol)
   Genes: psd [b4160]

36. glycerol 3 phosphate acyltransferase C160, EC 2.3.1.15
   Glycerol 3 phosphate + Palmitoyl ACP n C160ACP => 1 hexadecanoyl sn glycerol 3 phosphate + acyl carrier protein  (cytosol)
   Genes: plsB [b4041]

37. 1 hexadecanoyl sn glycerol 3 phosphate O acyltransferase n C160, EC 2.3.1.51
   1 hexadecanoyl sn glycerol 3 phosphate + Palmitoyl ACP n C160ACP => acyl carrier protein + 1 2 dihexadecanoyl sn glycerol 3 phosphate  (cytosol)
   Genes: plsC [b3018]

38. CDP diacylglycerol synthetase n C160, EC 2.7.7.41
   CTP + H + 1 2 dihexadecanoyl sn glycerol 3 phosphate => CDP 1 2 dihexadecanoylglycerol + Diphosphate  (cytosol)
   Genes: cdsA [b0175]

39. CDP Diacylglycerol pyrophostatase n C160, EC 3.6.1.26
   CDP 1 2 dihexadecanoylglycerol + H2O => CMP + 2 H + 1 2 dihexadecanoyl sn glycerol 3 phosphate  (cytosol)
   Genes: cdh [b3918]

40. Phosphatidate phosphatase n C160, EC 3.1.3.4
   H2O + 1 2 dihexadecanoyl sn glycerol 3 phosphate => 1 2 Diacyl sn glycerol dihexadecanoyl n C160 + Phosphate  (cytosol)
   Genes: pgpB [b1278]

41. diacylglycerol kinase n C160, EC 2.7.1.107
   1 2 Diacyl sn glycerol dihexadecanoyl n C160 + ATP => ADP + H + 1 2 dihexadecanoyl sn glycerol 3 phosphate  (cytosol)
   Genes: dgkA [b4042]

42. Phosphatidylglycerol synthase n C160, EC 2.7.8.5
   CDP 1 2 dihexadecanoylglycerol + Glycerol 3 phosphate => CMP + H + Phosphatidylglycerophosphate dihexadecanoyl n C160  (cytosol)
   Genes: pgsA [b1912]

43. phosphatidylglycerol phosphate phosphatase n C160, EC 3.1.3.27
   H2O + Phosphatidylglycerophosphate dihexadecanoyl n C160 => Phosphatidylglycerol dihexadecanoyl n C160 + Phosphate  (cytosol)
   Genes: pgpA [b0418] or pgpB [b1278]

44. Lysophospholipase L2 acyltransferase 2 acyl glycerophosphoethanolamine n C160
   2 Acyl sn glycero 3 phosphoethanolamine n C160 + Phosphatidylglycerol dihexadecanoyl n C160 => acyl phosphatidylglycerol n C160 + sn Glycero 3 phosphoethanolamine  (cytosol)
   Genes: pldB [b3825]

45. Lysophospholipase L2 acyltransferase 2 acyl glycerophosphoglycerol n C160
   2 Acyl sn glycero 3 phosphoglycerol n C160 + Phosphatidylglycerol dihexadecanoyl n C160 => acyl phosphatidylglycerol n C160 + Glycerophosphoglycerol  (cytosol)
   Genes: pldB [b3825]

46. Phosphatidylserine syntase n C160, EC 2.7.8.8
   CDP 1 2 dihexadecanoylglycerol + L Serine => CMP + H + phosphatidylserine dihexadecanoyl n C160  (cytosol)
   Genes: pssA [b2585]

47. Phosphatidylserine decarboxylase n C160, EC 4.1.1.65
   H + phosphatidylserine dihexadecanoyl n C160 => CO2 + phosphatidylethanolamine dihexadecanoyl n C160  (cytosol)
   Genes: psd [b4160]

48. glycerol 3 phosphate acyltransferase C161, EC 2.3.1.15
   Glycerol 3 phosphate + cis hexadec 9 enoyl acyl carrier protein n C161 => 1 hexadec 9 enoyl sn glycerol 3 phosphate + acyl carrier protein  (cytosol)
   Genes: plsB [b4041]

49. 1 hexadec 7 enoyl sn glycerol 3 phosphate O acyltransferase n C161, EC 2.3.1.51
   1 hexadec 9 enoyl sn glycerol 3 phosphate + cis hexadec 9 enoyl acyl carrier protein n C161 => acyl carrier protein + 1 2 dihexadec 9 enoyl sn glycerol 3 phosphate  (cytosol)
   Genes: plsC [b3018]

50. CDP diacylglycerol synthetase n C161, EC 2.7.7.41
   CTP + H + 1 2 dihexadec 9 enoyl sn glycerol 3 phosphate => CDP 1 2 dihexadec 9 enoylglycerol + Diphosphate  (cytosol)
   Genes: cdsA [b0175]

51. CDP Diacylglycerol pyrophostatase n C161, EC 3.6.1.26
   CDP 1 2 dihexadec 9 enoylglycerol + H2O => CMP + 2 H + 1 2 dihexadec 9 enoyl sn glycerol 3 phosphate  (cytosol)
   Genes: cdh [b3918]

52. Phosphatidate phosphatase n C161, EC 3.1.3.4
   H2O + 1 2 dihexadec 9 enoyl sn glycerol 3 phosphate => 1 2 Diacyl sn glycerol dihexadec 9 enoyl n C161 + Phosphate  (cytosol)
   Genes: pgpB [b1278]

53. diacylglycerol kinase n C161, EC 2.7.1.107
   1 2 Diacyl sn glycerol dihexadec 9 enoyl n C161 + ATP => ADP + H + 1 2 dihexadec 9 enoyl sn glycerol 3 phosphate  (cytosol)
   Genes: dgkA [b4042]

54. Phosphatidylglycerol synthase n C161, EC 2.7.8.5
   CDP 1 2 dihexadec 9 enoylglycerol + Glycerol 3 phosphate => CMP + H + Phosphatidylglycerophosphate dihexadec 9 enoyl n C161  (cytosol)
   Genes: pgsA [b1912]

55. phosphatidylglycerol phosphate phosphatase n C161, EC 3.1.3.27
   H2O + Phosphatidylglycerophosphate dihexadec 9 enoyl n C161 => Phosphatidylglycerol dihexadec 9 enoyl n C161 + Phosphate  (cytosol)
   Genes: pgpA [b0418] or pgpB [b1278]

56. cyclopropane fatty acid synthase Phosphatidylglycerol n C160, EC 2.1.1.79
   2 S Adenosyl L methionine + Phosphatidylglycerol dihexadec 9 enoyl n C161 => 2 S Adenosyl L homocysteine + cyclopropane phosphatidylglycerol dihexadec 9 10 cyclo anoyl n C160 cyclo + 2 H  (cytosol)
   Genes: cfa [b1661]

57. Lysophospholipase L2 acyltransferase 2 acyl glycerophosphoethanolamine n C161
   2 Acyl sn glycero 3 phosphoethanolamine n C161 + Phosphatidylglycerol dihexadec 9 enoyl n C161 => acyl phosphatidylglycerol n C161 + sn Glycero 3 phosphoethanolamine  (cytosol)
   Genes: pldB [b3825]

58. Lysophospholipase L2 acyltransferase 2 acyl glycerophosphoglycerol n C161
   2 Acyl sn glycero 3 phosphoglycerol n C161 + Phosphatidylglycerol dihexadec 9 enoyl n C161 => acyl phosphatidylglycerol n C161 + Glycerophosphoglycerol  (cytosol)
   Genes: pldB [b3825]

59. Phosphatidylserine syntase n C161, EC 2.7.8.8
   CDP 1 2 dihexadec 9 enoylglycerol + L Serine => CMP + H + phosphatidylserine dihexadec 9 enoyl n C161  (cytosol)
   Genes: pssA [b2585]

60. Phosphatidylserine decarboxylase n C161, EC 4.1.1.65
   H + phosphatidylserine dihexadec 9 enoyl n C161 => CO2 + phosphatidylethanolamine dihexadec 9enoyl n C161  (cytosol)
   Genes: psd [b4160]

61. cyclopropane fatty acid synthase Phosphatidylethanolamine n C160, EC 2.1.1.79
   2 S Adenosyl L methionine + phosphatidylethanolamine dihexadec 9enoyl n C161 => 2 S Adenosyl L homocysteine + cyclopropane phosphatidylethanolamine dihexadec 9 10 cyclo anoyl n C160 cyclo + 2 H  (cytosol)
   Genes: cfa [b1661]

62. glycerol 3 phosphate acyltransferase C180, EC 2.3.1.15
   Glycerol 3 phosphate + Octadecanoyl ACP n C180ACP => 1 octadecanoyl sn glycerol 3 phosphate + acyl carrier protein  (cytosol)
   Genes: plsB [b4041]

63. 1 octadecanoyl sn glycerol 3 phosphate O acyltransferase n C180, EC 2.3.1.51
   1 octadecanoyl sn glycerol 3 phosphate + Octadecanoyl ACP n C180ACP => acyl carrier protein + 1 2 dioctadecanoyl sn glycerol 3 phosphate  (cytosol)
   Genes: plsC [b3018]

64. CDP diacylglycerol synthetase n C180, EC 2.7.7.41
   CTP + H + 1 2 dioctadecanoyl sn glycerol 3 phosphate => CDP 1 2 dioctadecanoylglycerol + Diphosphate  (cytosol)
   Genes: cdsA [b0175]

65. CDP Diacylglycerol pyrophostatase n C180, EC 3.6.1.26
   CDP 1 2 dioctadecanoylglycerol + H2O => CMP + 2 H + 1 2 dioctadecanoyl sn glycerol 3 phosphate  (cytosol)
   Genes: cdh [b3918]

66. Phosphatidate phosphatase n C180, EC 3.1.3.4
   H2O + 1 2 dioctadecanoyl sn glycerol 3 phosphate => 1 2 Diacyl sn glycerol dioctadecanoyl n C180 + Phosphate  (cytosol)
   Genes: pgpB [b1278]

67. diacylglycerol kinase n C180, EC 2.7.1.107
   1 2 Diacyl sn glycerol dioctadecanoyl n C180 + ATP => ADP + H + 1 2 dioctadecanoyl sn glycerol 3 phosphate  (cytosol)
   Genes: dgkA [b4042]

68. Phosphatidylglycerol synthase n C180, EC 2.7.8.5
   CDP 1 2 dioctadecanoylglycerol + Glycerol 3 phosphate => CMP + H + Phosphatidylglycerophosphate dioctadecanoyl n C180  (cytosol)
   Genes: pgsA [b1912]

69. phosphatidylglycerol phosphate phosphatase n C180, EC 3.1.3.27
   H2O + Phosphatidylglycerophosphate dioctadecanoyl n C180 => Phosphatidylglycerol dioctadecanoyl n C180 + Phosphate  (cytosol)
   Genes: pgpA [b0418] or pgpB [b1278]

70. Lysophospholipase L2 acyltransferase 2 acyl glycerophosphoethanolamine n C180
   2 Acyl sn glycero 3 phosphoethanolamine n C180 + Phosphatidylglycerol dioctadecanoyl n C180 => acyl phosphatidylglycerol n C180 + sn Glycero 3 phosphoethanolamine  (cytosol)
   Genes: pldB [b3825]

71. Lysophospholipase L2 acyltransferase 2 acyl glycerophosphoglycerol n C180
   2 Acyl sn glycero 3 phosphoglycerol n C180 + Phosphatidylglycerol dioctadecanoyl n C180 => acyl phosphatidylglycerol n C180 + Glycerophosphoglycerol  (cytosol)
   Genes: pldB [b3825]

72. Phosphatidylserine syntase n C180, EC 2.7.8.8
   CDP 1 2 dioctadecanoylglycerol + L Serine => CMP + H + phosphatidylserine dioctadecanoyl n C180  (cytosol)
   Genes: pssA [b2585]

73. Phosphatidylserine decarboxylase n C180, EC 4.1.1.65
   H + phosphatidylserine dioctadecanoyl n C180 => CO2 + phosphatidylethanolamine dioctadecanoyl n C180  (cytosol)
   Genes: psd [b4160]

74. glycerol 3 phosphate acyltransferase C181, EC 2.3.1.15
   Glycerol 3 phosphate + cis octadec 11 enoyl acyl carrier protein n C181 => 1 octadec 11 enoyl sn glycerol 3 phosphate + acyl carrier protein  (cytosol)
   Genes: plsB [b4041]

75. 1 octadec 7 enoyl sn glycerol 3 phosphate O acyltransferase n C181, EC 2.3.1.51
   1 octadec 11 enoyl sn glycerol 3 phosphate + cis octadec 11 enoyl acyl carrier protein n C181 => acyl carrier protein + 1 2 dioctadec 11 enoyl sn glycerol 3 phosphate  (cytosol)
   Genes: plsC [b3018]

76. CDP diacylglycerol synthetase n C181, EC 2.7.7.41
   CTP + H + 1 2 dioctadec 11 enoyl sn glycerol 3 phosphate => CDP 1 2 dioctadec 11 enoylglycerol + Diphosphate  (cytosol)
   Genes: cdsA [b0175]

77. CDP Diacylglycerol pyrophostatase n C181, EC 3.6.1.26
   CDP 1 2 dioctadec 11 enoylglycerol + H2O => CMP + 2 H + 1 2 dioctadec 11 enoyl sn glycerol 3 phosphate  (cytosol)
   Genes: cdh [b3918]

78. Phosphatidate phosphatase n C181, EC 3.1.3.4
   H2O + 1 2 dioctadec 11 enoyl sn glycerol 3 phosphate => 1 2 Diacyl sn glycerol dioctadec 11 enoyl n C181 + Phosphate  (cytosol)
   Genes: pgpB [b1278]

79. diacylglycerol kinase n C181, EC 2.7.1.107
   1 2 Diacyl sn glycerol dioctadec 11 enoyl n C181 + ATP => ADP + H + 1 2 dioctadec 11 enoyl sn glycerol 3 phosphate  (cytosol)
   Genes: dgkA [b4042]

80. Phosphatidylglycerol synthase n C181, EC 2.7.8.5
   CDP 1 2 dioctadec 11 enoylglycerol + Glycerol 3 phosphate => CMP + H + Phosphatidylglycerophosphate dioctadec 11 enoyl n C181  (cytosol)
   Genes: pgsA [b1912]

81. phosphatidylglycerol phosphate phosphatase n C181, EC 3.1.3.27
   H2O + Phosphatidylglycerophosphate dioctadec 11 enoyl n C181 => Phosphatidylglycerol dioctadec 11 enoyl n C181 + Phosphate  (cytosol)
   Genes: pgpB [b1278] or pgpA [b0418]

82. cyclopropane fatty acid synthase Phosphatidylglycerol n C180, EC 2.1.1.79
   2 S Adenosyl L methionine + Phosphatidylglycerol dioctadec 11 enoyl n C181 => 2 S Adenosyl L homocysteine + cyclopropane phosphatidylglycerol dioctadec 11 12 cyclo anoyl n C180 cyclo + 2 H  (cytosol)
   Genes: cfa [b1661]

83. Lysophospholipase L2 acyltransferase 2 acyl glycerophosphoethanolamine n C181
   2 Acyl sn glycero 3 phosphoethanolamine n C181 + Phosphatidylglycerol dioctadec 11 enoyl n C181 => acyl phosphatidylglycerol n C181 + sn Glycero 3 phosphoethanolamine  (cytosol)
   Genes: pldB [b3825]

84. Lysophospholipase L2 acyltransferase 2 acyl glycerophosphoglycerol n C181
   2 Acyl sn glycero 3 phosphoglycerol n C181 + Phosphatidylglycerol dioctadec 11 enoyl n C181 => acyl phosphatidylglycerol n C181 + Glycerophosphoglycerol  (cytosol)
   Genes: pldB [b3825]

85. Phosphatidylserine syntase n C181, EC 2.7.8.8
   CDP 1 2 dioctadec 11 enoylglycerol + L Serine => CMP + H + phosphatidylserine dioctadec 11 enoyl n C181  (cytosol)
   Genes: pssA [b2585]

86. Phosphatidylserine decarboxylase n C181, EC 4.1.1.65
   H + phosphatidylserine dioctadec 11 enoyl n C181 => CO2 + phosphatidylethanolamine dioctadec 11 enoyl n C181  (cytosol)
   Genes: psd [b4160]

87. cyclopropane fatty acid synthase Phosphatidylethanolamine n C180, EC 2.1.1.79
   2 S Adenosyl L methionine + phosphatidylethanolamine dioctadec 11 enoyl n C181 => 2 S Adenosyl L homocysteine + cyclopropane phosphatidylethanolamine dioctadec 11 12 cyclo anoyl n C180 cyclo + 2 H  (cytosol)
   Genes: cfa [b1661]

88. Phosphatidylserine syntase n C140, EC 2.7.8.8
   CDP 1 2 ditetradecanoylglycerol + L Serine => CMP + H + phosphatidylserine ditetradecanoyl n C140  (cytosol)
   Genes: pssA [b2585]

89. Phosphatidylserine decarboxylase n C140, EC 4.1.1.65
   H + phosphatidylserine ditetradecanoyl n C140 => CO2 + phosphatidylethanolamine ditetradecanoyl n C140  (cytosol)
   Genes: psd [b4160]

90. Lysophospholipase L2 acyltransferase 2 acyl glycerophosphoglycerol n C120
   2 Acyl sn glycero 3 phosphoglycerol n C120 + Phosphatidylglycerol didodecanoyl n C120 => acyl phosphatidylglycerol n C120 + Glycerophosphoglycerol  (cytosol)
   Genes: pldB [b3825]

91. Phosphatidylserine syntase n C120, EC 2.7.8.8
   CDP 1 2 didodecanoylglycerol + L Serine => CMP + H + phosphatidylserine didodecanoyl n C120  (cytosol)
   Genes: pssA [b2585]

92. Phosphatidylserine decarboxylase n C120, EC 4.1.1.65
   H + phosphatidylserine didodecanoyl n C120 => CO2 + phosphatidylethanolamine didodecanoyl n C120  (cytosol)
   Genes: psd [b4160]

93. Glycerophosphodiester phosphodiesterase Glycerophosphocholine, EC 3.1.4.46
   sn Glycero 3 phosphocholine + H2O => Choline + Glycerol 3 phosphate + H  (periplasm)
   Genes: glpQ [b2239]

94. Glycerophosphodiester phosphodiesterase Glycerophosphoserine, EC 3.1.4.46
   Glycerophosphoserine + H2O => Glycerol 3 phosphate + H + L Serine  (cytosol)
   Genes: ugpQ [b3449]

95. Glycerophosphodiester phosphodiesterase Glycerophosphoserine, EC 3.1.4.46
   Glycerophosphoserine + H2O => Glycerol 3 phosphate + H + L Serine  (periplasm)
   Genes: glpQ [b2239]

96. Glycerophosphodiester phosphodiesterase Glycerophosphoinositol, EC 3.1.4.46
   sn Glycero 3 phospho 1 inositol + H2O => Glycerol 3 phosphate + H + myo Inositol  (cytosol)
   Genes: ugpQ [b3449]

97. Glycerophosphodiester phosphodiesterase Glycerophosphoinositol, EC 3.1.4.46
   sn Glycero 3 phospho 1 inositol + H2O => Glycerol 3 phosphate + H + myo Inositol  (periplasm)
   Genes: glpQ [b2239]

98. Lysophospholipase L2 2 acylglycerophosphotidate n C120, EC 3.1.1.5
   2 dodecanoyl sn glycerol 3 phosphate + H2O => Dodecanoate n C120 + Glycerol 3 phosphate + 2 H  (cytosol)
   Genes: pldB [b3825]

99. 2 acyl glycerophospho ethanolamine acyltransferase n C120, EC 2.3.1.40
   2 Acyl sn glycero 3 phosphoethanolamine n C120 + ATP + Dodecanoate n C120 => AMP + phosphatidylethanolamine didodecanoyl n C120 + Diphosphate  (cytosol)
   Genes: aas [b2836]

100. 2 acyl glycerophospho glycerol acyltransferase n C120, EC 2.3.1.40
   2 Acyl sn glycero 3 phosphoglycerol n C120 + ATP + Dodecanoate n C120 => AMP + Phosphatidylglycerol didodecanoyl n C120 + Diphosphate  (cytosol)
   Genes: aas [b2836]

101. Lysophospholipase L2 2 acylglycerophosphotidate n C140, EC 3.1.1.5
   2 tetradecanoyl sn glycerol 3 phosphate + H2O => Glycerol 3 phosphate + 2 H + tetradecanoate n C140  (cytosol)
   Genes: pldB [b3825]

102. 2 acyl glycerophospho ethanolamine acyltransferase n C140, EC 2.3.1.40
   2 Acyl sn glycero 3 phosphoethanolamine n C140 + ATP + tetradecanoate n C140 => AMP + phosphatidylethanolamine ditetradecanoyl n C140 + Diphosphate  (cytosol)
   Genes: aas [b2836]

103. 2 acyl glycerophospho glycerol acyltransferase n C140, EC 2.3.1.40
   2 Acyl sn glycero 3 phosphoglycerol n C140 + ATP + tetradecanoate n C140 => AMP + Phosphatidylglycerol ditetradecanoyl n C140 + Diphosphate  (cytosol)
   Genes: aas [b2836]

104. Lysophospholipase L2 2 acylglycerophosphotidate n C141, EC 3.1.1.5
   2 tetradec 7 enoyl sn glycerol 3 phosphate + H2O => Glycerol 3 phosphate + 2 H + tetradecenoate n C141  (cytosol)
   Genes: pldB [b3825]

105. 2 acyl glycerophospho ethanolamine acyltransferase n C141, EC 2.3.1.40
   2 Acyl sn glycero 3 phosphoethanolamine n C141 + ATP + tetradecenoate n C141 => AMP + phosphatidylethanolamine ditetradec 7 enoyl n C141 + Diphosphate  (cytosol)
   Genes: aas [b2836]

106. 2 acyl glycerophospho glycerol acyltransferase n C141, EC 2.3.1.40
   2 Acyl sn glycero 3 phosphoglycerol n C141 + ATP + tetradecenoate n C141 => AMP + Phosphatidylglycerol ditetradec 7 enoyl n C141 + Diphosphate  (cytosol)
   Genes: aas [b2836]

107. Lysophospholipase L2 2 acylglycerophosphotidate n C160, EC 3.1.1.5
   2 hexadecanoyl sn glycerol 3 phosphate + H2O => Glycerol 3 phosphate + 2 H + Hexadecanoate n C160  (cytosol)
   Genes: pldB [b3825]

108. 2 acyl glycerophospho ethanolamine acyltransferase n C160, EC 2.3.1.40
   2 Acyl sn glycero 3 phosphoethanolamine n C160 + ATP + Hexadecanoate n C160 => AMP + phosphatidylethanolamine dihexadecanoyl n C160 + Diphosphate  (cytosol)
   Genes: aas [b2836]

109. 2 acyl glycerophospho glycerol acyltransferase n C160, EC 2.3.1.40
   2 Acyl sn glycero 3 phosphoglycerol n C160 + ATP + Hexadecanoate n C160 => AMP + Phosphatidylglycerol dihexadecanoyl n C160 + Diphosphate  (cytosol)
   Genes: aas [b2836]

110. Lysophospholipase L2 2 acylglycerophosphotidate n C161, EC 3.1.1.5
   2 hexadec 9 enoyl sn glycerol 3 phosphate + H2O => Glycerol 3 phosphate + 2 H + Hexadecenoate n C161  (cytosol)
   Genes: pldB [b3825]

111. 2 acyl glycerophospho ethanolamine acyltransferase n C161, EC 2.3.1.40
   2 Acyl sn glycero 3 phosphoethanolamine n C161 + ATP + Hexadecenoate n C161 => AMP + phosphatidylethanolamine dihexadec 9enoyl n C161 + Diphosphate  (cytosol)
   Genes: aas [b2836]

112. 2 acyl glycerophospho glycerol acyltransferase n C161, EC 2.3.1.40
   2 Acyl sn glycero 3 phosphoglycerol n C161 + ATP + Hexadecenoate n C161 => AMP + Phosphatidylglycerol dihexadec 9 enoyl n C161 + Diphosphate  (cytosol)
   Genes: aas [b2836]

113. Lysophospholipase L2 2 acylglycerophosphotidate n C180, EC 3.1.1.5
   2 octadecanoyl sn glycerol 3 phosphate + H2O => Glycerol 3 phosphate + 2 H + octadecanoate n C180  (cytosol)
   Genes: pldB [b3825]

114. 2 acyl glycerophospho ethanolamine acyltransferase n C180, EC 2.3.1.40
   2 Acyl sn glycero 3 phosphoethanolamine n C180 + ATP + octadecanoate n C180 => AMP + phosphatidylethanolamine dioctadecanoyl n C180 + Diphosphate  (cytosol)
   Genes: aas [b2836]

Subsystem: Glycerophospholipid Metabolism